One subsystem of The Consensus Genome-Scale Metabolic Model of Yeast (cumbof/muODE), a genome-scale metabolic model of Saccharomyces cerevisiae S288C: 34 reactions and 46 genes.

1. mitochondrial alcohol dehydrogenase, EC 1.1.1.1
   acetaldehyde + H+ + NADH -> ethanol + NAD  (mitochondrion)
   Genes: ADH4 [YGL256W] or ADH3 [YMR083W]
   Evidence: PMID 12499363

2. aldehyde dehydrogenase (acetylaldehyde, NAD), EC 1.2.1.5
   acetaldehyde + H2O + NAD -> acetate + 2 H+ + NADH  (mitochondrion)
   Genes: ALD4 [YOR374W]
   Evidence: PMID 15256563

3. D-fructose 1-phosphate D-glyceraldehyde-3-phosphate-lyase, EC 4.1.2.13
   D-fructose 1-phosphate <-> D-glyceraldehyde + dihydroxyacetone phosphate  (cytoplasm)
   Genes: FBA1 [YKL060C]

4. fructose-bisphosphate aldolase, EC 4.1.2.13
   D-fructose 1,6-bisphosphate <-> dihydroxyacetone phosphate + glyceraldehyde 3-phosphate  (cytoplasm)
   Genes: FBA1 [YKL060C]
   Evidence: PMID 8435847

5. sedoheptulose 1,7-bisphosphate D-glyceraldehyde-3-phosphate-lyase, EC 4.1.2.13
   sedoheptulose 1,7-bisphosphate <-> D-erythrose 4-phosphate + dihydroxyacetone phosphate  (cytoplasm)
   Genes: FBA1 [YKL060C]

6. triose-phosphate isomerase, EC 5.3.1.1
   dihydroxyacetone phosphate <-> glyceraldehyde 3-phosphate  (cytoplasm)
   Genes: TPI1 [YDR050C]
   Evidence: PMID 6759603

7. glyceraldehyde-3-phosphate dehydrogenase, EC 1.2.1.12
   glyceraldehyde 3-phosphate + NAD + phosphate <-> 1,3-bisphospho-D-glycerate + H+ + NADH  (cytoplasm)
   Genes: TDH3 [YGR192C] or TDH1 [YJL052W] or TDH2 [YJR009C]
   Evidence: PMID 3905788

8. diphosphoglyceromutase, EC 5.4.2.11
   1,3-bisphospho-D-glycerate <-> 2,3-bisphospho-D-glyceric acid + H+  (cytoplasm)
   Genes: GPM1 [YKL152C]
   Evidence: PMID 6313356

9. phosphoglycerate kinase, EC 2.7.2.3
   1,3-bisphospho-D-glycerate + ADP <-> 3-phosphonato-D-glycerate(3-) + ATP  (cytoplasm)
   Genes: PGK1 [YCR012W]
   Evidence: PMID 6347186

10. phosphoglycerate mutase, EC 5.4.2.11
   3-phosphonato-D-glycerate(3-) <-> 2-phospho-D-glyceric acid  (cytoplasm)
   Genes: YOR283W or GPM1 [YKL152C]
   Evidence: PMID 3033435

11. enolase, EC 4.2.1.11
   2-phospho-D-glyceric acid <-> H2O + phosphoenolpyruvate  (cytoplasm)
   Genes: ERR2 [YPL281C] or ENO1 [YGR254W] or ENO2 [YHR174W] or ERR3 [YMR323W] or ERR1 [YOR393W]
   Evidence: PMID 7520111

12. pyruvate kinase, EC 2.7.1.40
   ADP + H+ + phosphoenolpyruvate -> ATP + pyruvate  (cytoplasm)
   Genes: CDC19 [YAL038W] or PYK2 [YOR347C]
   Evidence: PMID 6185493

13. pyruvate decarboxylase, EC 4.1.1.-, 4.1.1.1, 4.1.1.43, 4.1.1.74
   H+ + pyruvate -> acetaldehyde + CO2  (cytoplasm)
   Genes: PDC6 [YGR087C] or PDC1 [YLR044C] or PDC5 [YLR134W]

14. aldehyde dehydrogenase (acetaldehyde, NADP), EC 1.2.1.4
   acetaldehyde + H2O + NADP(+) -> acetate + 2 H+ + NADPH  (cytoplasm)
   Genes: ALD6 [YPL061W]
   Evidence: PMID 15256563

15. pyruvate decarboxylase (acetoin-forming), EC 4.1.1.-, 4.1.1.1, 4.1.1.43, 4.1.1.74
   acetaldehyde + H+ + pyruvate -> (R)-acetoin + CO2  (cytoplasm)
   Genes: PDC6 [YGR087C] or PDC1 [YLR044C] or PDC5 [YLR134W]
   Evidence: PMID 12902239

16. alcohol dehydrogenase, (acetaldehyde to ethanol), EC 1.1.1.1
   acetaldehyde + H+ + NADH -> ethanol + NAD  (cytoplasm)
   Genes: ADH5 [YBR145W] or ADH1 [YOL086C]
   Evidence: PMID 12499363

17. alcohol dehydrogenase (ethanol to acetaldehyde), EC 1.1.1.1
   ethanol + NAD -> acetaldehyde + H+ + NADH  (cytoplasm)
   Genes: ADH2 [YMR303C]
   Evidence: PMID 12702265

18. acetaldehyde dehydrogenase, EC 1.2.1.3
   acetaldehyde + H2O + NAD -> acetate + 2 H+ + NADH  (cytoplasm)
   Genes: HFD1 [YMR110C] or ALD2 [YMR170C] or ALD5 [YER073W] or ALD4 [YOR374W]
   Note: MetaNetX ID curated (PR #220) | KEGG ID curated (PR #220) | model.S(601,851) curated (PR #222)

19. hexokinase (D-fructose:ATP), EC 2.7.1.1
   ATP + D-fructose -> ADP + D-fructose 6-phosphate + H+  (cytoplasm)
   Genes: NGK1 [YLR446W] or HXK1 [YFR053C] or HXK2 [YGL253W]

20. glucose-6-phosphate isomerase, EC 5.3.1.9
   D-glucose 6-phosphate <-> D-fructose 6-phosphate  (cytoplasm)
   Genes: PGI1 [YBR196C]
   Evidence: PMID 8435847
   Note: alternative MetaNetX ID MNXR130328 (PR #220)

21. phosphofructokinase, EC 2.7.1.11
   ATP + D-fructose 6-phosphate -> ADP + D-fructose 1,6-bisphosphate + H+  (cytoplasm)
   Genes: PFK1 [YGR240C] and PFK2 [YMR205C]
   Evidence: PMID 3007939

22. fructose-bisphosphatase, EC 3.1.3.11
   D-fructose 1,6-bisphosphate + H2O -> D-fructose 6-phosphate + phosphate  (cytoplasm)
   Genes: FBP1 [YLR377C]
   Note: alternative MetaNetX ID MNXR144209 (PR #220)

23. hexokinase (D-glucose:ATP), EC 2.7.1.1, 2.7.1.2
   ATP + D-glucose -> ADP + D-glucose 6-phosphate + H+  (cytoplasm)
   Genes: NGK1 [YLR446W] or GLK1 [YCL040W] or HXK1 [YFR053C] or HXK2 [YGL253W] or EMI2 [YDR516C]
   Evidence: PMID 6394965

24. hexokinase (D-mannose:ATP), EC 2.7.1.1
   ATP + D-mannose -> ADP + D-mannose 6-phosphate + H+  (cytoplasm)
   Genes: NGK1 [YLR446W] or HXK1 [YFR053C] or HXK2 [YGL253W]

25. phosphoenolpyruvate carboxykinase, EC 4.1.1.49
   ATP + oxaloacetate -> ADP + CO2 + phosphoenolpyruvate  (cytoplasm)
   Genes: PCK1 [YKR097W]

26. pyruvate dehydrogenase, EC 1.2.4.1, 1.8.1.4, 2.3.1.12
   CoA + NAD + pyruvate -> acetyl-CoA + CO2 + NADH  (mitochondrion)
   Genes: PDB1 [YBR221C] and PDA1 [YER178W] and LPD1 [YFL018C] and PDX1 [YGR193C] and LAT1 [YNL071W]
   Evidence: PMID 8433986

27. sedoheptulose bisphosphatase, EC 3.1.3.37
   H2O + sedoheptulose 1,7-bisphosphate -> phosphate + sedoheptulose 7-phosphate  (cytoplasm)
   Genes: SHB17 [YKR043C]
   Evidence: PMID 21663798, 22672422
   Note: model.S(610,855) curated (PR #222)

28. ATP:D-fructose 6-phosphotransferase, EC 2.7.1.1
   ATP + D-fructose -> ADP + H+ + beta-D-Fructose 6-phosphate  (cytoplasm)
   Genes: NGK1 [YLR446W]
   Note: added after new annotation (PR #142)

29. ATP:alpha-D-glucose 6-phosphotransferase, EC 2.7.1.1
   ATP + alpha-D-Glucose -> ADP + H+ + alpha-D-Glucose 6-phosphate  (cytoplasm)
   Genes: NGK1 [YLR446W]
   Note: added after new annotation (PR #142)

30. alpha-D-Glucose 6-phosphate ketol-isomerase, EC 5.1.3.15
   alpha-D-Glucose 6-phosphate <-> beta-D-Glucose 6-phosphate  (cytoplasm)
   Genes: YMR099C
   Note: added after new annotation (PR #142)

31. ATP:D-glucosamine 6-phosphotransferase, EC 2.7.1.1
   ATP + D-Glucosamine -> ADP + alpha-D-glucosamine 6-phosphate + H+  (cytoplasm)
   Genes: NGK1 [YLR446W]
   Note: added after new annotation (PR #142)

32. ATP:D-fructose 6-phosphotransferase, EC 2.7.1.1
   ATP + beta-D-Fructose -> ADP + H+ + beta-D-Fructose 6-phosphate  (cytoplasm)
   Genes: NGK1 [YLR446W]
   Note: added after new annotation (PR #142)

33. D-glucose 1-epimerase, EC 5.1.3.3
   alpha-D-Glucose <-> beta-D-Glucose  (cytoplasm)
   Genes: GAL10 [YBR019C]
   Note: New rxns from databases curation (PR #304)

34. ATP:beta-D-glucose 6-phosphotransferase, EC 2.7.1.1
   ATP + beta-D-Glucose -> ADP + H+ + beta-D-Glucose 6-phosphate  (cytoplasm)
   Genes: NGK1 [YLR446W]
   Note: added after new annotation (PR #142)

Subsystem: Glycolysis / gluconeogenesis